One subsystem of AGORA2 Helicobacter pylori Hp A 8, a genome-scale metabolic model of Helicobacter pylori Hp A 8, version 2.01: 10 reactions and 12 genes.
Reactions are grouped by the subsystem they have in other AGORA2 strains.

1. 3-deoxy-D-arabino-heptulosonate 7-phosphate synthetase, EC 4.1.2.15
   D-Erythrose 4-phosphate + H2O + Phosphoenolpyruvate → 2-Dehydro-3-deoxy-D-arabino-heptonate 7-phosphate + phosphate  (cytoplasm)
   Genes: unknown genes and DV54_RS08430

2. 3-dehydroquinate synthase, EC 4.2.3.4
   2-Dehydro-3-deoxy-D-arabino-heptonate 7-phosphate → 3-Dehydroquinate + phosphate  (cytoplasm)
   Genes: WP_001156368.1 or DV54_RS03310

3. 3-dehydroquinate dehydratase, irreversible, EC 4.2.1.10
   3-Dehydroquinate → 3-Dehydroshikimate + H2O  (cytoplasm)
   Genes: DV54_RS03915 or WP_000699286.1

4. shikimate dehydrogenase, EC 1.1.1.25
   3-Dehydroshikimate + H+ + NADPH ⇌ NADP+ + Shikimate  (cytoplasm)
   Genes: DV54_RS07525 or WP_000769574.1

5. shikimate kinase, EC 2.7.1.71
   ATP + Shikimate → ADP + H+ + Shikimate 5-phosphate  (cytoplasm)
   Genes: 992053.3.1235_1.peg

6. 3-phosphoshikimate 1-carboxyvinyltransferase, EC 2.5.1.19
   Phosphoenolpyruvate + Shikimate 5-phosphate ⇌ 5-O-(1-Carboxyvinyl)-3-phosphoshikimate + phosphate  (cytoplasm)
   Genes: 992053.3.52_6.peg

7. chorismate synthase, EC 4.2.3.5
   5-O-(1-Carboxyvinyl)-3-phosphoshikimate → chorismate + phosphate  (cytoplasm)
   Genes: 992053.3.554_9.peg

8. chorismate mutase, EC 5.4.99.5
   chorismate → Prephenate  (cytoplasm)
   Genes: 992053.3.195_10.peg

9. L-arogenate:2-oxoglutarate aminotransferase, EC 2.6.1.57
   L-Arogenate + Oxaloacetate ⇌ L-aspartate + Prephenate  (cytoplasm)
   Genes: 992053.3.562_21.peg

10. Phenylalanine Transaminase, EC 2.6.1.1, 2.6.1.42, 2.6.1.5, 2.6.1.57, 2.6.1.58, 2.6.1.9
   2-Oxoglutarate + L-phenylalanine ⇌ L-glutamate + keto-phenylpyruvate  (cytoplasm)
   Genes: 992053.3.562_21.peg

Subsystem: Phenylalanine metabolism